AGORA2 Streptococcus agalactiae MRI Z1 023: Cholesterol metabolism
Organism: Streptococcus agalactiae MRI Z1 023
4 reactions and 3 genes.

- Dimethylallyl diphosphate + Isopentenyl diphosphate => Geranyl diphosphate + Diphosphate in the cytosol. Dimethylallyltranstransferase (EC 2.5.1.1), encoded by unknown genes and SAG0141_RS111645.
- Geranyl diphosphate + Isopentenyl diphosphate => Farnesyl diphosphate + Diphosphate in the cytosol. Geranyltranstransferase (EC 2.5.1.10), encoded by unknown genes and SAG0141_RS111645 and unknown gene) or SAG0141_RS111645.
- Farnesyl diphosphate + Isopentenyl diphosphate => 2-trans,6-trans,10-trans-geranylgeranyl diphosphate(3-) + Diphosphate in the cytosol. Farnesyltranstransferase (EC 2.5.1.29), encoded by SAG0141_RS115975.
- Farnesyl diphosphate + Isopentenyl diphosphate => Diphosphate + trans,trans,cis-Geranylgeranyl diphosphate in the cytosol. Farnesyltranstransferase (Trans, Trans, Cis-Geranylgeranyl Diphosphate-Generating) (EC 2.5.1.-), encoded by SAG0141_RS117715.

Genes: SAG0141_RS111645, SAG0141_RS115975, SAG0141_RS117715